Phenylalanine metabolism in Blautia nov ERR2221370
Subsystem of AGORA2 Blautia nov ERR2221370, a genome-scale metabolic model of Blautia nov ERR2221370, version 2.01. It holds 10 reactions and 12 genes.

- D-Erythrose 4-phosphate + H2O + Phosphoenolpyruvate => 2-Dehydro-3-deoxy-D-arabino-heptonate 7-phosphate + phosphate in the cytosol. 3-deoxy-D-arabino-heptulosonate 7-phosphate synthetase (EC 4.1.2.15), encoded by ERR2221370.contigs.RAST.CDS.1963 and unknown gene and ERR2221370.contigs.RAST.CDS.698.
- 2-Dehydro-3-deoxy-D-arabino-heptonate 7-phosphate => 3-Dehydroquinate + phosphate in the cytosol. 3-dehydroquinate synthase (EC 4.2.3.4), encoded by ERR2221370.contigs.RAST.CDS.3134.
- 3-Dehydroquinate => 3-Dehydroshikimate + H2O in the cytosol. 3-dehydroquinate dehydratase, irreversible (EC 4.2.1.10), encoded by ERR2221370.contigs.RAST.CDS.811.
- 3-Dehydroshikimate + H+ + NADPH <=> NADP+ + Shikimate in the cytosol. shikimate dehydrogenase (EC 1.1.1.25), encoded by ERR2221370.contigs.RAST.CDS.812.
- ATP + Shikimate => ADP + H+ + Shikimate 5-phosphate in the cytosol. shikimate kinase (EC 2.7.1.71), encoded by ERR2221370.contigs.RAST.CDS.683 or ERR2221370.contigs.RAST.CDS.106.
- Phosphoenolpyruvate + Shikimate 5-phosphate <=> 5-O-(1-Carboxyvinyl)-3-phosphoshikimate + phosphate in the cytosol. 3-phosphoshikimate 1-carboxyvinyltransferase (EC 2.5.1.19), encoded by ERR2221370.contigs.RAST.CDS.2073.
- 5-O-(1-Carboxyvinyl)-3-phosphoshikimate => chorismate + phosphate in the cytosol. chorismate synthase (EC 4.2.3.5), encoded by ERR2221370.contigs.RAST.CDS.916.
- L-Arogenate + Oxaloacetate <=> L-aspartate + Prephenate in the cytosol. L-arogenate:2-oxoglutarate aminotransferase (EC 2.6.1.57), encoded by ERR2221370.contigs.RAST.CDS.2584.
- H+ + Prephenate => CO2 + H2O + keto-phenylpyruvate in the cytosol. prephenate dehydratase (EC 4.2.1.51), encoded by ERR2221370.contigs.RAST.CDS.2271.
- 2-Oxoglutarate + L-phenylalanine <=> L-glutamate + keto-phenylpyruvate in the cytosol. Phenylalanine Transaminase (EC 2.6.1.1, 2.6.1.42, 2.6.1.5, 2.6.1.57, 2.6.1.58, 2.6.1.9), encoded by ERR2221370.contigs.RAST.CDS.2584 or (unknown gene and ERR2221370.contigs.RAST.CDS.1821).